AGORA2 Cronobacter sakazakii E764: Aminosugar metabolism
Organism: Cronobacter sakazakii E764
19 reactions and 30 genes.

reaction | equation | compartment | EC | gene rule | PMID
ACNML: N-Acetylneuraminate lyase | N-acetylneuraminate → N-acetyl-D-mannosamine + Pyruvate | cytosol | 4.1.3.3 | (UOK_RS0107360 or WP_007872788.1) or (UOK_RS0107360 or WP_007872788.1) | -
AMANK: N-Acetyl-D-Mannosamine Kinase | N-acetyl-D-mannosamine + ATP → N-acetyl-D-mannosamine 6-phosphate(2-) + ADP + H+ | cytosol | 2.7.1.60 | WP_007872792.1 or UOK_RS0107370 | -
AMANAPEr: N-acetylmannosamine 6-phosphate epimerase | N-acetyl-D-mannosamine 6-phosphate(2-) ⇌ N-acetyl-D-glucosamine 6-phosphate(2-) | cytosol | 5.1.3.9 | WP_038878410.1 or UOK_RS0101285 | -
ACGAMPM: Phosphoacetylglucosamine Mutase | N-acetyl-D-glucosamine 6-phosphate(2-) ⇌ N-Acetyl-D-glucosamine 1-phosphate | cytosol | 5.4.2.3 | UOK_RS0108590 or deoB | -
UAGDP: UDP-N-Acetylglucosamine Diphosphorylase | N-Acetyl-D-glucosamine 1-phosphate + H+ + UTP → Diphosphate + UDP-N-acetyl-alpha-D-glucosamine(2-) | cytosol | 2.7.7.23 | WP_004388020.1 or UOK_RS0104815 | -
UAG2E: UDP-N-acetylglucosamine 2-epimerase | UDP-N-acetyl-alpha-D-glucosamine(2-) ⇌ UDP-N-acetyl-D-mannosamine | cytosol | 5.1.3.14 | UOK_RS0103645 or wecB | -
UACMAMO: UDP-N-acetyl-D-mannosamine oxidoreductase | H2O + 2 NAD+ + UDP-N-acetyl-D-mannosamine → 3 H+ + 2 NADH + UDP-N-acetyl-D-mannosaminouronate | cytosol | 1.1.1.336 | wecC or UOK_RS0103650 | -
UAG2EMA: UDP-N-acetyl-D-glucosamine 2-epimerase (Hydrolysis) | H2O + UDP-N-acetyl-alpha-D-glucosamine(2-) ⇌ N-acetyl-D-mannosamine + H+ + UDP | cytosol | 3.2.1.183, 5.1.3.14, 5.1.3.7 | wecB or UOK_RS0103645 | -
UAG4E: UDP-N-Acetylglucosamine 4-Epimerase | UDP-N-acetyl-alpha-D-glucosamine(2-) ⇌ UDP-N-acetyl-D-galactosamine(2-) | cytosol | 5.1.3.7 | UOK_RS0117980 or (galE or UOK_RS0117980 or UOK_RS0111945) | -
UAGAAT: UDP-N-acetylglucosamine acyltransferase | (R)-3-Hydroxytetradecanoyl-[acyl-carrier protein] + UDP-N-acetyl-alpha-D-glucosamine(2-) ⇌ acyl carrier protein + UDP-3-O-(3-hydroxytetradecanoyl)-N-acetylglucosamine | cytosol | 2.3.1.129 | WP_004386126.1 or UOK_RS0109550 | -
UAGCVT_r: UDP-N-acetylglucosamine 1-carboxyvinyltransferase (EC 2.5.1.7) | Phosphoenolpyruvate + UDP-N-acetyl-alpha-D-glucosamine(2-) ⇌ phosphate + UDP-N-acetyl-3-O-(1-carboxyvinyl)-D-glucosamine | cytosol | 2.5.1.7 | murA or UOK_RS0107505 | -
AGDC: N-Acetylglucosamine-6-Phosphate Deacetylase | N-acetyl-D-glucosamine 6-phosphate(2-) + H2O → Acetate + D-Glucosamine 6-phosphate | cytosol | 3.5.1.25 | UOK_RS0118330 or WP_007865694.1 | -
G6PDA: Glucosamine-6-Phosphate Deaminase | D-Glucosamine 6-phosphate + H2O → D-Fructose 6-phosphate + Ammonium | cytosol | 3.5.99.6 | nagB or UOK_RS0118325 | -
GF6PTA: Glutamine-Fructose-6-Phosphate Transaminase | D-Fructose 6-phosphate + L-glutamine → D-Glucosamine 6-phosphate + L-glutamate | cytosol | 2.6.1.16 | UOK_RS0106950 or alaC | -
AHEXASE3: Hexosaminidase | N,N-diacetylchitobiose + H2O ⇌ 2 N-acetyl-D-glucosamine | cytosol | 3.2.1.52 | UOK_RS0118300 or WP_007865704.1 | -
ACGAMK: N-Acetylglucosamine Kinase | N-acetyl-D-glucosamine + ATP → N-acetyl-D-glucosamine 6-phosphate(2-) + ADP + H+ | cytosol | 2.7.1.59 | - | -
G4E: UDPglucosamine 4-epimerase | UDP-glucosamine ⇌ UDP-galactosamine | cytosol | - | UOK_RS0111945 or UOK_RS0117980 or galE | -
HEX10: Hexokinase (D-Glucosamine:ATP) | ATP + D-Glucosamine → ADP + D-Glucosamine 6-phosphate + H+ | cytosol | 2.7.1.1, 2.7.1.8 | - | -
NANAT: Acetyl-CoA:N-acetylneuraminate 4-O-acetyltransferase | Acetyl-CoA + N-acetylneuraminate ⇌ N-Acetyl-4-O-acetylneuraminate + CoA | cytosol | - | WP_007854406.1 | -